AGORA2 Bacillus cereus biovar anthracis str CI: Zeatin biosynthesis
Organism: Bacillus cereus biovar anthracis str CI
3 reactions and 3 genes.

1. 2-Isopentenyl-diphosphate:ATP delta2-isopentenyltransferase
   ATP + Dimethylallyl diphosphate + H+ <=> Isopentenyladenosine-5-triphosphate + Diphosphate  (cytosol)
   Genes: WP_002157735.1 or BACI_RS00490

2. 2-Isopentenyl-diphosphate:ADP delta2-isopentenyltransferase
   ADP + Dimethylallyl diphosphate + H+ <=> Isopnetenyladenosine-5-diphosphate + Diphosphate  (cytosol)
   Genes: WP_002157735.1 or BACI_RS00490

3. Thiazole tautomerase (TenI)
   2-[(2R,5Z)-2-Carboxy-4-methylthiazol-5(2H)-ylidene]ethyl phosphate <=> 4-Methyl-5-[2-(phosphonooxy)ethyl]-1,3-thiazole-2-carboxylate  (cytosol)
   Genes: 637380.6.996_3.peg